Pathway: Oxidative phosphorylation - Corynebacterium glutamicum ATCC 13032 (Kyowa Hakko)
KEGG pathway cgl00190
Organism: Corynebacterium glutamicum ATCC 13032 (Kyowa Hakko) (Prokaryotes > Bacteria > Actinomycetota > Corynebacterium)
Derived from the reference map by orthology, which does not show that the pathway is active here.
Class: Metabolism > Energy metabolism

Reactions:
  Succinate + Quinone => Fumarate + Hydroquinone. Quinone + Succinate <=> Hydroquinone + Fumarate (R02164, EC 1.3.5.1). Catalysed by succinate dehydrogenase flavoprotein subunit: Cgl0371; succinate dehydrogenase iron-sulfur subunit: Cgl0372; succinate dehydrogenase cytochrome b subunit: Cgl0370.

Other genes on the map:
  Cgl1150: cytochrome bd ubiquinol oxidase subunit I [K00425; EC 7.1.1.7]
  Cgl1149: cytochrome bd ubiquinol oxidase subunit II [K00426; EC 7.1.1.7]
  Cgl2700: inorganic pyrophosphatase [K01507; EC 3.6.1.1]
  Cgl1206: F-type H+-transporting ATPase subunit a [K02108]
  Cgl1208: F-type H+-transporting ATPase subunit b [K02109]
  Cgl1207: F-type H+-transporting ATPase subunit c [K02110]
  Cgl1210: F-type H+/Na+-transporting ATPase subunit alpha [K02111; EC 7.1.2.2, 7.2.2.1]
  Cgl1212: F-type H+/Na+-transporting ATPase subunit beta [K02112; EC 7.1.2.2, 7.2.2.1]
  Cgl1209: F-type H+-transporting ATPase subunit delta [K02113]
  Cgl1213: F-type H+-transporting ATPase subunit epsilon [K02114]
  Cgl1211: F-type H+-transporting ATPase subunit gamma [K02115]
  Cgl1573: heme o synthase [K02257; EC 2.5.1.141]
  Cgl1569: heme a synthase [K02259; EC 1.17.99.9]
  Cgl2523: cytochrome c oxidase subunit I [K02274; EC 7.1.1.9]
  Cgl2195: cytochrome c oxidase subunit II [K02275; EC 7.1.1.9]
  Cgl2192: cytochrome c oxidase subunit III [K02276; EC 7.1.1.9]
  Cgl1465: NADH:quinone reductase (non-electrogenic) [K03885; EC 1.6.5.9]
  Cgl2191: quinol---cytochrome-c reductase cytochrome c subunit [K03889; EC 7.1.1.8]
  Cgl2190: quinol---cytochrome c reductase iron-sulfur subunit [K03890; EC 7.1.1.8]
  Cgl2189: quinol---cytochrome-c reductase cytochrome b subunit [K03891; EC 7.1.1.8]
  Cgl0917: polyphosphate kinase [K22468; EC 2.7.4.34]
  Cgl2714: polyphosphate kinase [K22468; EC 2.7.4.34]
  Cgl2194: cytochrome c oxidase subunit IV [K27109; EC 7.1.1.9]

Modules complete in this genome:
  Cytochrome bc1 complex respiratory unit (M00151)
  Cytochrome c oxidase, prokaryotes (M00155)
  F-type ATPase, prokaryotes and chloroplasts (M00157)
